Glutathione metabolism in Escherichia coli O145 H28 str 4865 96
Subsystem of AGORA2 Escherichia coli O145 H28 str 4865 96, a genome-scale metabolic model of Escherichia coli O145 H28 str 4865 96, version 2.01. It holds 8 reactions and 13 genes.

- L-3-Cyanoalanine + L-glutamate + H+ <=> gamma-Glutamyl-beta-cyanoalanine + H2O in the cytosol. (5-Glutamyl)-peptide:amino-acid 5-glutamyltransferase (EC 2.3.2.2), encoded by DC23_RS18880.
- L-3-Cyanoalanine + L-glutamate + 2 H+ => gamma-Glutamyl-3-aminopropiononitrile + CO2 + H2O in the cytosol. (5-Glutamyl)-peptide:amino-acid 5-glutamyltransferase (EC 2.3.2.2), encoded by DC23_RS18880.
- L-cysteinylglycine + H2O => L-cysteine + Glycine in the cytosol. Alanyl Aminopeptidase (Cys-Gly) (EC 3.4.11.1, 3.4.11.2, 3.4.11.23, 3.4.13.-, 3.4.13.18), encoded by DC23_RS20370 or DC23_RS15350 or DC23_RS16840 or DC23_RS11835 or DC23_RS13635 or DC23_RS12360 or DC23_RS06400 or (DC23_RS08050 or DC23_RS12360).
- ATP + L-cysteine + L-glutamate => ADP + gamma-L-Glutamyl-L-cysteine + H+ + phosphate in the cytosol. Gamma-Glutamylcysteine Synthetase (EC 6.3.2.2), encoded by DC23_RS13825.
- ATP + gamma-L-Glutamyl-L-cysteine + Glycine => ADP + Reduced glutathione + H+ + phosphate in the cytosol. Glutathione Synthetase (EC 6.3.2.3), encoded by DC23_RS09225.
- 2 Reduced glutathione + Hydrogen peroxide => Oxidized glutathione + 2 H2O in the cytosol. Glutathione Peroxidase (EC 1.11.1.9), encoded by DC23_RS23560.
- 2 Reduced glutathione + NADP+ <=> Oxidized glutathione + H+ + NADPH in the cytosol. glutathione disulfide reductase (EC 1.8.1.7), encoded by DC23_RS18485.
- L-cysteinylglycine + L-glutamate => Reduced glutathione + H2O in the cytosol. Gamma-glutamyltransferase (EC 2.3.2.2), encoded by DC23_RS18880.

Genes: DC23_RS18880, DC23_RS20370, DC23_RS15350, DC23_RS16840, DC23_RS11835, DC23_RS13635, DC23_RS12360, DC23_RS06400, DC23_RS08050, DC23_RS13825, DC23_RS23560, DC23_RS18485, DC23_RS09225